A KEGG organism pathway
Organism: Cupriavidus sp. EM10 (Prokaryotes > Bacteria > Betaproteobacteria > Cupriavidus)
Projected from a reference pathway through KEGG orthologs, so not all of it need apply to this organism.
Only part of this genome's gene assignments is listed here.

## Reaction sequence 1 (genes listed for only part of it)
1. Acetyl-CoA + Oxaloacetate <=> Citrate. Citrate + CoA <=> Acetyl-CoA + H2O + Oxaloacetate (R00351, EC 2.3.3.5). Catalysed by 2-methylcitrate synthase: prpC (KLP38_08750).
2. Citrate <=> cis-Aconitate. Citrate <=> cis-Aconitate + H2O (R01325, EC 4.2.1.3). Catalysed by aconitate hydratase 2 / 2-methylisocitrate dehydratase: acnB (KLP38_24605); aconitate hydratase A / 2-methylisocitrate dehydratase: acnA (KLP38_11595).
3. cis-Aconitate <=> Isocitrate. Isocitrate <=> cis-Aconitate + H2O (R01900, EC 4.2.1.3). Catalysed by aconitate hydratase 2 / 2-methylisocitrate dehydratase: acnB; aconitate hydratase A / 2-methylisocitrate dehydratase: acnA.
4. Isocitrate => Glyoxylate. Reaction R00479.
5. Acetyl-CoA + Glyoxylate <=> (S)-Malate. (S)-Malate + CoA <=> Acetyl-CoA + H2O + Glyoxylate (R00472, EC 2.3.3.9). Catalysed by malate synthase: aceB (KLP38_09290).
6. (S)-Malate <=> Oxaloacetate. Reaction R00342.

## Further reactions
Acetyl-CoA => Acetoacetyl-CoA. 2 Acetyl-CoA <=> CoA + Acetoacetyl-CoA (R00238, EC 2.3.1.9). Catalysed by acetyl-CoA C-acetyltransferase: KLP38_00620, KLP38_19885.
Glycolate + Oxygen <=> Glyoxylate + Hydrogen peroxide (R00475, EC 1.1.3.15). Catalysed by glycolate dehydrogenase FAD-binding subunit: glcE (KLP38_08225), glcE (KLP38_14000); glycolate dehydrogenase iron-sulfur subunit: glcF (KLP38_14005).
Glyoxylate + L-Glutamate => 2-Oxoglutarate + Glycine. Glycine + 2-Oxoglutarate <=> Glyoxylate + L-Glutamate (R00372, EC 2.6.1.44). Catalysed by alanine-glyoxylate transaminase / serine-glyoxylate transaminase / serine-pyruvate transaminase: KLP38_21965.
Glyoxylate => Glycine. L-Alanine + Glyoxylate <=> Pyruvate + Glycine (R00369, EC 2.6.1.44). Catalysed by alanine-glyoxylate transaminase / serine-glyoxylate transaminase / serine-pyruvate transaminase: KLP38_21965.
L-Serine + Glyoxylate <=> Hydroxypyruvate + Glycine (R00588, EC 2.6.1.45). Catalysed by alanine-glyoxylate transaminase / serine-glyoxylate transaminase / serine-pyruvate transaminase: KLP38_21965.
Glycine => Ammonia. Glycine + Tetrahydrofolate + NAD+ <=> 5,10-Methylenetetrahydrofolate + Ammonia + CO2 + NADH + H+ (R01221, EC 1.4.1.27). Catalysed by glycine cleavage system P protein (glycine dehydrogenase): gcvP (KLP38_16415); glycine cleavage system T protein (aminomethyltransferase): gcvT (KLP38_16405); glycine cleavage system H protein: gcvH (KLP38_16410).
Glyoxylate => 2-Hydroxy-3-oxopropanoate. 2 Glyoxylate <=> 2-Hydroxy-3-oxopropanoate + CO2 (R00013, EC 4.1.1.47). Catalysed by tartronate-semialdehyde synthase: gcl (KLP38_16270).
Formate <=> CO2. Formate + NAD+ <=> H+ + CO2 + NADH (R00519, EC 1.17.1.9). Catalysed by formate dehydrogenase major subunit: fdhF (KLP38_02820); formate dehydrogenase iron-sulfur subunit: KLP38_02815.
Formyl-CoA => Oxalyl-CoA + Formate. Formyl-CoA + Oxalate <=> Formate + Oxalyl-CoA (R07290, EC 2.8.3.16). Catalysed by formyl-CoA transferase: frc (KLP38_18165), frc (KLP38_18180).
Glycolate => Glyoxylate. Glycolate + Acceptor <=> Glyoxylate + Reduced acceptor (R00476, EC 1.1.99.14). Catalysed by glycolate dehydrogenase FAD-binding subunit: glcE; glycolate dehydrogenase iron-sulfur subunit: glcF.
Hydroxypyruvate <=> 2-Hydroxy-3-oxopropanoate (R01394, EC 5.3.1.22). Catalysed by hydroxypyruvate isomerase: hyi (KLP38_16275).
D-Glycerate => 2-Phospho-D-glycerate. D-Glycerate + ATP <=> 2-Phospho-D-glycerate + ADP (R08572, EC 2.7.1.165). Catalysed by glycerate 2-kinase: KLP38_02085, KLP38_16285.
N-Formylderivatives => Formate. N-Formyl-L-glutamate + H2O <=> Formate + L-Glutamate (R00525, EC 3.5.1.68). Catalysed by N-formylglutamate deformylase: hutG (KLP38_13630).
N-Formylderivatives => Formate. 10-Formyltetrahydrofolate + H2O <=> Formate + Tetrahydrofolate (R00944, EC 3.5.1.10). Catalysed by formyltetrahydrofolate deformylase: purU (KLP38_10865).
N-Formylderivatives => Formate. L-Formylkynurenine + H2O <=> Formate + L-Kynurenine (R01959, EC 3.5.1.9). Catalysed by arylformamidase: kynB (KLP38_12365).

Name of this pathway: Glyoxylate and dicarboxylate metabolism - Cupriavidus sp. EM10
KEGG pathway cupe00630
Class: Metabolism > Carbohydrate metabolism

## Modules complete in this genome
Glyoxylate cycle (M00012)
